Inositol phosphate metabolism in Cutibacterium acnes PRP 38
Subsystem of AGORA2 Cutibacterium acnes PRP 38, a genome-scale metabolic model of Cutibacterium acnes PRP 38, version 2.01. It holds 9 reactions and 14 genes.

- myo-inositol + NAD+ → 2-Inosose + H+ + NADH in the cytosol. inositol 2 dehydrogenase (EC 1.1.1.18), encoded by (WP_002523107.1 or TICEST70_RS05445 or TICEST70_RS05430) or WP_002523111.1.
- 2-Inosose → D-2,3-Diketo 4-deoxy-epi-inositol + H2O in the cytosol. 2-Inosose dehydratase (EC 4.2.1.44), encoded by TICEST70_RS05435 or WP_002550632.1.
- D-2,3-Diketo 4-deoxy-epi-inositol + H2O → 2-deoxy-5-keto-D-gluconic acid + H+ in the cytosol. D-2,3-Diketo 4-deoxy-epi-inositol dehydratase (EC 3.7.1), encoded by TICEST70_RS05460.
- 5-Deoxy glucuronic acid ⇌ 2-deoxy-5-keto-D-gluconic acid in the cytosol. 5-deoxy-glucuronate isomerase (EC 5.3.1.-) (EC 5.3.1.30), encoded by TICEST70_RS05465 or WP_002523105.1.
- ATP + 2-deoxy-5-keto-D-gluconic acid → ADP + 6-phosphonato-5-dehydro-2-deoxy-D-gluconate(3-) + H+ in the cytosol. 2-Deoxy-5-Keto-D-gluconate kinase (EC 2.7.1.92), encoded by TICEST70_RS05475 and (WP_002523105.1 or TICEST70_RS05465).
- 6-phosphonato-5-dehydro-2-deoxy-D-gluconate(3-) → Dihydroxyacetone phosphate + 3-oxopropanoate in the cytosol. 2-Deoxy-5-keto-D-gluconate 6-phosphate aldolase (EC 4.1.2.29), encoded by TICEST70_RS05470.
- D-2,3-Diketo 4-deoxy-epi-inositol + H2O → 5-Deoxy glucuronic acid + H+ in the cytosol. D-2,3-Dikety 4-deoxy-epi-inisitol dehydratase (EC 3.7.1.22), encoded by TICEST70_RS05460 or TICEST70_RS05645.
- H2O + myo-inositol hexakisphosphate(12-) ⇌ myo-inositol 1,3,4,5,6-pentakisphosphate(10-) + phosphate in the cytosol. myo-Inositol-hexakisphosphate 6-phosphohydrolase, encoded by TICEST70_RS08900.
- ATP + 1-phosphatidyl-1D-myo-inositol 4-phosphate(3-) ⇌ ADP + H+ + phosphatidylinositol 4,5-bisphosphate in the cytosol. ATP:1-phosphatidyl-1D-myo-inositol-4-phosphate 5-phosphotransferase, encoded by WP_002524035.1.

Genes: TICEST70_RS05435, WP_002550632.1, TICEST70_RS05465, WP_002523105.1, TICEST70_RS05475, TICEST70_RS05470, TICEST70_RS05460, TICEST70_RS05645, WP_002523107.1, TICEST70_RS05445, TICEST70_RS05430, WP_002523111.1, TICEST70_RS08900, WP_002524035.1